Anaplerotic Reactions in an organism or community that the file does not name
Subsystem of 1114_or_mb1_mdr_rdr_dp_mb2_lib_bz_fix (JorgeAEP/JorgeEspejel_MasterThesis), a genome-scale metabolic model of an organism or community that the file does not name. It holds 4 reactions and 5 genes.
The model file names no subsystems; reactions are grouped by the subsystem or pathway that their identifiers have in BiGG, VMH, KEGG or MetaCyc, so a group may be only a fragment of its pathway.

1. Isocitrate lyase (ICL), EC 4.1.3.1
   Isocitrate → Glyoxylate + Succinate  (cytosol)
   Genes: OCMEHE_02432

2. Malate synthase (MALS), EC 2.3.3.9
   Acetyl-CoA + Glyoxylate + H2O → CoA + H+ + L-Malate  (cytosol)
   Genes: OCMEHE_02433

3. Inorganic diphosphatase (PPA), EC 3.6.1.1
   H2O + Diphosphate → H+ + 2 Phosphate  (cytosol)
   Genes: OCMEHE_00303 or OCMEHE_00837

4. Phosphoenolpyruvate carboxykinase (PPCK), EC 4.1.1.49
   ATP + Oxaloacetate → ADP + CO2 + Phosphoenolpyruvate  (cytosol)
   Genes: OCMEHE_00013

Genes: OCMEHE_02432, OCMEHE_02433, OCMEHE_00303, OCMEHE_00837, OCMEHE_00013